Anaplerotic Reactions in Achromobacter xylosoxidans
Subsystem of Achromobacter xylosoxidans PCF1_G1423 (cristalzucsd/Achromobacter_xylosoxidans), a genome-scale metabolic model of Achromobacter xylosoxidans. It holds 8 reactions and 12 genes.
The model file names no subsystems; reactions are grouped by the subsystem or pathway that their identifiers have in BiGG, VMH, KEGG or MetaCyc, so a group may be only a fragment of its pathway.

- Isocitrate => Glyoxylate + Succinate in the cytoplasm. Isocitrate lyase (EC 4.1.3.1), encoded by fig|222.448.peg.2906.
- Acetyl-CoA + Glyoxylate + H2O => H+ + L-Malate + CoA in the cytoplasm. Malate synthase (EC 2.3.3.9), encoded by fig|222.448.peg.4385.
- NAD+ + L-Malate => Pyruvate + NADH + CO2 in the cytoplasm. Malic enzyme (NAD) (EC 1.1.1.38, 1.1.1.39), encoded by fig|222.448.peg.6141 or fig|222.448.peg.1088.
- L-Malate + NADP+ => NADPH + Pyruvate + CO2 in the cytoplasm. Malic enzyme (NADP) (EC 1.1.1.40), encoded by fig|222.448.peg.6154 or fig|222.448.peg.3243 or fig|222.448.peg.3421.
- Inorganic triphosphate + H2O => H+ + Phosphate + Diphosphate in the cytoplasm. Inorganic triphosphatase (EC 3.6.1.25), encoded by fig|222.448.peg.3073 or fig|222.448.peg.1412.
- Diphosphate + H2O => H+ + 2 Phosphate in the cytoplasm. Inorganic diphosphatase (EC 3.6.1.1), encoded by fig|222.448.peg.6411.
- ATP + Oxaloacetate => Phosphoenolpyruvate + ADP + CO2 in the cytoplasm. Phosphoenolpyruvate carboxykinase (EC 4.1.1.49), encoded by fig|222.448.peg.362.
- Phosphoenolpyruvate + H2O + CO2 => H+ + Phosphate + Oxaloacetate in the cytoplasm. Phosphoenolpyruvate carboxylase (EC 4.1.1.31), encoded by fig|222.448.peg.4001.

Genes: fig|222.448.peg.362, fig|222.448.peg.6141, fig|222.448.peg.1088, fig|222.448.peg.2906, fig|222.448.peg.4001, fig|222.448.peg.4385, fig|222.448.peg.6154, fig|222.448.peg.3243, fig|222.448.peg.3421, fig|222.448.peg.3073, fig|222.448.peg.1412, fig|222.448.peg.6411